Pathway: Carbon metabolism - Liberibacter crescens
KEGG pathway lcc01200
Organism: Liberibacter crescens (Prokaryotes > Bacteria > Alphaproteobacteria > Liberibacter)
Genes are placed on KEGG's reference pathway by orthology. The organism may not use every step.
Class: Pathway map

[Pentose phosphate pathway (Pentose phosphate cycle) (module M00004, complete in this genome)]
(1) beta-D-Glucose 6-phosphate => D-Glucono-1,5-lactone 6-phosphate. beta-D-Glucose 6-phosphate + NADP+ <=> D-Glucono-1,5-lactone 6-phosphate + NADPH + H+ (R02736, EC 1.1.1.363, 1.1.1.49). Catalysed by glucose-6-phosphate 1-dehydrogenase: B488_03930. Alternatively: beta-D-Glucose 6-phosphate + NAD+ <=> D-Glucono-1,5-lactone 6-phosphate + NADH + H+ (R10907, EC 1.1.1.363). Catalysed by glucose-6-phosphate 1-dehydrogenase: B488_03930.
(2) D-Glucono-1,5-lactone 6-phosphate => 6-Phospho-D-gluconate. D-Glucono-1,5-lactone 6-phosphate + H2O <=> 6-Phospho-D-gluconate (R02035, EC 3.1.1.31). Catalysed by 6-phosphogluconolactonase: B488_03920.
(3) 6-Phospho-D-gluconate => D-Ribulose 5-phosphate. 6-Phospho-D-gluconate + NADP+ <=> D-Ribulose 5-phosphate + CO2 + NADPH + H+ (R01528, EC 1.1.1.44). Catalysed by 6-phosphogluconate dehydrogenase: B488_12730. Alternatively: 6-Phospho-D-gluconate + NAD+ <=> D-Ribulose 5-phosphate + CO2 + NADH + H+ (R10221, EC 1.1.1.343). Catalysed by 6-phosphogluconate dehydrogenase: B488_12730.
(4) D-Ribulose 5-phosphate <=> D-Xylulose 5-phosphate (R01529, EC 5.1.3.1). Catalysed by ribulose-phosphate 3-epimerase: B488_05370.
(5) From the product of step 3: D-Ribulose 5-phosphate <=> D-Ribose 5-phosphate. D-Ribose 5-phosphate <=> D-Ribulose 5-phosphate (R01056, EC 5.3.1.6). Catalysed by ribose 5-phosphate isomerase A: B488_07390.
(6) D-Ribose 5-phosphate + D-Xylulose 5-phosphate <=> Sedoheptulose 7-phosphate + D-Glyceraldehyde 3-phosphate. Sedoheptulose 7-phosphate + D-Glyceraldehyde 3-phosphate <=> D-Ribose 5-phosphate + D-Xylulose 5-phosphate (R01641, EC 2.2.1.1). Catalysed by transketolase: B488_12190.
(7) Sedoheptulose 7-phosphate + D-Glyceraldehyde 3-phosphate <=> D-Erythrose 4-phosphate + D-Fructose 6-phosphate (R08575, EC 2.2.1.2). Catalysed by transaldolase: B488_09590.
(8) D-Erythrose 4-phosphate + D-Xylulose 5-phosphate <=> D-Fructose 6-phosphate + D-Glyceraldehyde 3-phosphate. D-Fructose 6-phosphate + D-Glyceraldehyde 3-phosphate <=> D-Erythrose 4-phosphate + D-Xylulose 5-phosphate (R01067, EC 2.2.1.1). Catalysed by transketolase: B488_12190.
(9) D-Fructose 6-phosphate <=> alpha-D-Glucose 6-phosphate. alpha-D-Glucose 6-phosphate <=> D-Fructose 6-phosphate (R13199, EC 5.3.1.9). Catalysed by glucose-6-phosphate isomerase: B488_12780.
(10) alpha-D-Glucose 6-phosphate <=> beta-D-Glucose 6-phosphate (R02739, EC 5.3.1.9). Catalysed by glucose-6-phosphate isomerase: B488_12780.

[Citrate cycle (TCA cycle, Krebs cycle) (module M00009, complete in this genome)]
(1) Acetyl-CoA + Oxaloacetate <=> Citrate. Citrate + CoA <=> Acetyl-CoA + H2O + Oxaloacetate (R00351, EC 2.3.3.1). Catalysed by citrate synthase: B488_10950.
(2) Citrate => Isocitrate. Citrate <=> cis-Aconitate + H2O (R01325, EC 4.2.1.3). Catalysed by aconitate hydratase: B488_01200. Then: Isocitrate <=> cis-Aconitate + H2O (R01900, EC 4.2.1.3). Catalysed by aconitate hydratase: B488_01200. Alternatively: Citrate <=> Isocitrate (R01324, EC 4.2.1.3). Catalysed by aconitate hydratase: B488_01200.
(3) Isocitrate => 2-Oxoglutarate. Isocitrate + NADP+ <=> Oxalosuccinate + NADPH + H+ (R01899, EC 1.1.1.42). Catalysed by isocitrate dehydrogenase: B488_04640. Then: Oxalosuccinate <=> 2-Oxoglutarate + CO2 (R00268, EC 1.1.1.42). Catalysed by isocitrate dehydrogenase: B488_04640. Alternatively: Isocitrate + NADP+ <=> 2-Oxoglutarate + CO2 + NADPH + H+ (R00267, EC 1.1.1.42). Catalysed by isocitrate dehydrogenase: B488_04640.
(4) 2-Oxoglutarate + Enzyme N6-(lipoyl)lysine => [Dihydrolipoyllysine-residue succinyltransferase] S-succinyldihydrolipoyllysine. 2-Oxoglutarate + Thiamin diphosphate <=> 3-Carboxy-1-hydroxypropyl-ThPP + CO2 (R00621, EC 1.2.4.2). Catalysed by 2-oxoglutarate dehydrogenase E1 component: B488_07420. Then: 3-Carboxy-1-hydroxypropyl-ThPP + Enzyme N6-(lipoyl)lysine <=> [Dihydrolipoyllysine-residue succinyltransferase] S-succinyldihydrolipoyllysine + Thiamin diphosphate (R03316, EC 1.2.4.2). Catalysed by 2-oxoglutarate dehydrogenase E1 component: B488_07420. Alternatively: 2-Oxoglutarate + Enzyme N6-(lipoyl)lysine <=> [Dihydrolipoyllysine-residue succinyltransferase] S-succinyldihydrolipoyllysine + CO2 (R01700, EC 1.2.4.2). Catalysed by 2-oxoglutarate dehydrogenase E1 component: B488_07420.
(5) [Dihydrolipoyllysine-residue succinyltransferase] S-succinyldihydrolipoyllysine => Succinyl-CoA + Enzyme N6-(dihydrolipoyl)lysine. Succinyl-CoA + Enzyme N6-(dihydrolipoyl)lysine <=> CoA + [Dihydrolipoyllysine-residue succinyltransferase] S-succinyldihydrolipoyllysine (R02570, EC 2.3.1.61). Catalysed by 2-oxoglutarate dehydrogenase E2 component (dihydrolipoamide succinyltransferase): B488_07410.
(6) Enzyme N6-(dihydrolipoyl)lysine => Enzyme N6-(lipoyl)lysine. Enzyme N6-(dihydrolipoyl)lysine + NAD+ <=> Enzyme N6-(lipoyl)lysine + NADH + H+ (R07618, EC 1.8.1.4). Catalysed by dihydrolipoyl dehydrogenase: B488_07400, B488_11040.
(7) Succinyl-CoA <=> Succinate. ATP + Succinate + CoA <=> ADP + Orthophosphate + Succinyl-CoA (R00405, EC 6.2.1.5). Catalysed by succinyl-CoA synthetase alpha subunit: B488_07430; succinyl-CoA synthetase beta subunit: B488_07440.
(8) Succinate <=> Fumarate. Quinone + Succinate <=> Hydroquinone + Fumarate (R02164, EC 1.3.5.1). Catalysed by succinate dehydrogenase flavoprotein subunit: B488_07490; succinate dehydrogenase iron-sulfur subunit: B488_07480; succinate dehydrogenase cytochrome b subunit: B488_07510; succinate dehydrogenase membrane anchor subunit: B488_07500.
(9) Fumarate <=> (S)-Malate. (S)-Malate <=> Fumarate + H2O (R01082, EC 4.2.1.2). Catalysed by fumarate hydratase, class II: B488_04530.
(10) (S)-Malate <=> Oxaloacetate. (S)-Malate + NAD+ <=> Oxaloacetate + NADH + H+ (R00342, EC 1.1.1.37). Catalysed by malate dehydrogenase: B488_07450.

[Glycolysis, core module involving three-carbon compounds (module M00002, complete in this genome)]
(1) Glycerone phosphate <=> D-Glyceraldehyde 3-phosphate. D-Glyceraldehyde 3-phosphate <=> Glycerone phosphate (R01015, EC 5.3.1.1). Catalysed by triosephosphate isomerase (TIM): B488_04610.
(2) D-Glyceraldehyde 3-phosphate <=> 3-Phospho-D-glyceroyl phosphate. D-Glyceraldehyde 3-phosphate + Orthophosphate + NAD+ <=> 3-Phospho-D-glyceroyl phosphate + NADH + H+ (R01061, EC 1.2.1.12). Catalysed by glyceraldehyde 3-phosphate dehydrogenase (phosphorylating): B488_12180.
(3) 3-Phospho-D-glyceroyl phosphate <=> 3-Phospho-D-glycerate. ATP + 3-Phospho-D-glycerate <=> ADP + 3-Phospho-D-glyceroyl phosphate (R01512, EC 2.7.2.3). Catalysed by phosphoglycerate kinase: B488_12170.
(4) 3-Phospho-D-glycerate <=> 2-Phospho-D-glycerate. 2-Phospho-D-glycerate <=> 3-Phospho-D-glycerate (R01518, EC 5.4.2.11). Catalysed by 2,3-bisphosphoglycerate-dependent phosphoglycerate mutase: B488_06960.
(5) 2-Phospho-D-glycerate <=> Phosphoenolpyruvate. 2-Phospho-D-glycerate <=> Phosphoenolpyruvate + H2O (R00658, EC 4.2.1.11). Catalysed by enolase 1/2/3: B488_10990.
(6) Phosphoenolpyruvate => Pyruvate. ATP + Pyruvate <=> ADP + Phosphoenolpyruvate (R00200, EC 2.7.1.40). Catalysed by pyruvate kinase: B488_01270.

[Serine biosynthesis, glycerate-3P => serine (module M00020, complete in this genome)]
(1) 3-Phospho-D-glycerate => 3-Phosphonooxypyruvate. 3-Phospho-D-glycerate + NAD+ <=> 3-Phosphonooxypyruvate + NADH + H+ (R01513, EC 1.1.1.95). Catalysed by D-3-phosphoglycerate dehydrogenase / 2-oxoglutarate reductase: B488_08540.
(2) 3-Phosphonooxypyruvate => O-Phospho-L-serine. O-Phospho-L-serine + 2-Oxoglutarate <=> 3-Phosphonooxypyruvate + L-Glutamate (R04173, EC 2.6.1.52). Catalysed by phosphoserine aminotransferase: B488_08550.
(3) O-Phospho-L-serine => L-Serine. O-Phospho-L-serine + H2O <=> L-Serine + Orthophosphate (R00582, EC 3.1.3.3). Catalysed by phosphoserine phosphatase: B488_06380.

[Cysteine biosynthesis, serine => cysteine (module M00021, complete in this genome)]
(1) L-Serine => O-Acetyl-L-serine. L-Serine + Acetyl-CoA <=> O-Acetyl-L-serine + CoA (R00586, EC 2.3.1.30). Catalysed by serine O-acetyltransferase: B488_05910.
(2) O-Acetyl-L-serine + Hydrogen sulfide => L-Cysteine. O-Acetyl-L-serine + Hydrogen sulfide <=> L-Cysteine + Acetate (R00897, EC 2.5.1.47). Catalysed by cysteine synthase: B488_05900.

[Reductive pentose phosphate cycle (Calvin cycle) (module M00165, partly present)]
(1) CO2 + D-Ribulose 1,5-bisphosphate => 3-Phospho-D-glycerate. Reaction R00024. No gene is listed for this step.
(2) 3-Phospho-D-glycerate <=> 3-Phospho-D-glyceroyl phosphate. Reaction R01512 (B488_12170), as in step 3 of module M00002.
(3) 3-Phospho-D-glyceroyl phosphate <=> D-Glyceraldehyde 3-phosphate. Reaction R01061 (B488_12180), as in step 2 of module M00002.
(4) D-Glyceraldehyde 3-phosphate <=> Glycerone phosphate. Reaction R01015 (B488_04610), as in step 1 of module M00002.
(5) D-Glyceraldehyde 3-phosphate + Glycerone phosphate <=> D-Fructose 1,6-bisphosphate. D-Fructose 1,6-bisphosphate <=> Glycerone phosphate + D-Glyceraldehyde 3-phosphate (R01068, EC 4.1.2.13). Catalysed by fructose-bisphosphate aldolase, class I: B488_12160.
(6) D-Fructose 1,6-bisphosphate => D-Fructose 6-phosphate. Reaction R00762. No gene is listed for this step.
(7) D-Fructose 6-phosphate + D-Glyceraldehyde 3-phosphate <=> D-Erythrose 4-phosphate + D-Xylulose 5-phosphate. Reaction R01067 (B488_12190), as in step 8 of module M00004.
(8) D-Erythrose 4-phosphate + Glycerone phosphate => Sedoheptulose 1,7-bisphosphate. Sedoheptulose 1,7-bisphosphate <=> Glycerone phosphate + D-Erythrose 4-phosphate (R01829, EC 4.1.2.13). Catalysed by fructose-bisphosphate aldolase, class I: B488_12160.
(9) From the product of step 7: D-Erythrose 4-phosphate + D-Fructose 6-phosphate <=> Sedoheptulose 7-phosphate + D-Glyceraldehyde 3-phosphate. Reaction R08575 (B488_09590), as in step 7 of module M00004.
(10) From the product of step 8: Sedoheptulose 1,7-bisphosphate => Sedoheptulose 7-phosphate. Reaction R01845. No gene is listed for this step.
(11) Sedoheptulose 7-phosphate + D-Glyceraldehyde 3-phosphate <=> D-Ribose 5-phosphate + D-Xylulose 5-phosphate. Reaction R01641 (B488_12190), as in step 6 of module M00004.
(12) D-Ribose 5-phosphate <=> D-Ribulose 5-phosphate. Reaction R01056 (B488_07390), as in step 5 of module M00004.
(13) From the product of step 11: D-Xylulose 5-phosphate <=> D-Ribulose 5-phosphate. Reaction R01529 (B488_05370), as in step 4 of module M00004.
(14) D-Ribulose 5-phosphate => D-Ribulose 1,5-bisphosphate. Reaction R01523. No gene is listed for this step.

[Further reactions]
* Acetyl-CoA => Malonyl-CoA. ATP + Acetyl-CoA + HCO3- <=> ADP + Orthophosphate + Malonyl-CoA (R00742, EC 6.4.1.2). Catalysed by acetyl-CoA carboxylase, biotin carboxylase subunit: B488_09110; acetyl-CoA carboxylase carboxyl transferase subunit alpha: B488_11350; acetyl-CoA carboxylase carboxyl transferase subunit beta: B488_13670; acetyl-CoA carboxylase biotin carboxyl carrier protein: B488_09100.
* alpha-D-Glucose => alpha-D-Glucose 6-phosphate. ATP + alpha-D-Glucose <=> ADP + alpha-D-Glucose 6-phosphate (R01786, EC 2.7.1.2). Catalysed by glucokinase: B488_06980.
* Glycine => L-Serine. 5,10-Methylenetetrahydrofolate + Glycine + H2O <=> Tetrahydrofolate + L-Serine (R00945, EC 2.1.2.1). Catalysed by glycine hydroxymethyltransferase: B488_10890.
* Glycine => Ammonia. Glycine + Tetrahydrofolate + NAD+ <=> 5,10-Methylenetetrahydrofolate + Ammonia + CO2 + NADH + H+ (R01221, EC 1.4.1.27). Catalysed by dihydrolipoyl dehydrogenase: B488_07400, B488_11040.
* 10-Formyltetrahydrofolate => 5,10-Methenyltetrahydrofolate. 5,10-Methenyltetrahydrofolate + H2O <=> 10-Formyltetrahydrofolate + H+ (R01655, EC 3.5.4.9). Catalysed by methylenetetrahydrofolate dehydrogenase (NADP+) / methenyltetrahydrofolate cyclohydrolase: B488_03910.
* 5,10-Methenyltetrahydrofolate => 5,10-Methylenetetrahydrofolate. 5,10-Methylenetetrahydrofolate + NADP+ <=> 5,10-Methenyltetrahydrofolate + NADPH (R01220, EC 1.5.1.5). Catalysed by methylenetetrahydrofolate dehydrogenase (NADP+) / methenyltetrahydrofolate cyclohydrolase: B488_03910.
* Oxaloacetate => Phosphoenolpyruvate. ATP + Oxaloacetate <=> ADP + Phosphoenolpyruvate + CO2 (R00341, EC 4.1.1.49). Catalysed by phosphoenolpyruvate carboxykinase (ATP): B488_13550.
* (S)-Malate <=> Pyruvate + CO2. (S)-Malate + NADP+ <=> Pyruvate + CO2 + NADPH + H+ (R00216, EC 1.1.1.40). Catalysed by malate dehydrogenase (oxaloacetate-decarboxylating)(NADP+): B488_08280.
* Dihydrolipoylprotein => Lipoylprotein. Dihydrolipoylprotein + NAD+ <=> Lipoylprotein + NADH + H+ (R03815, EC 1.8.1.4). Catalysed by dihydrolipoyl dehydrogenase: B488_07400, B488_11040.
* D-Ribose 5-phosphate <=> 5-Phospho-alpha-D-ribose 1-diphosphate. ATP + D-Ribose 5-phosphate <=> AMP + 5-Phospho-alpha-D-ribose 1-diphosphate (R01049, EC 2.7.6.1). Catalysed by ribose-phosphate pyrophosphokinase: B488_12360.
* (Z)-But-2-ene-1,2,3-tricarboxylate <=> (2S,3R)-3-Hydroxybutane-1,2,3-tricarboxylate. (2S,3R)-3-Hydroxybutane-1,2,3-tricarboxylate <=> (Z)-But-2-ene-1,2,3-tricarboxylate + H2O (R04425, EC 4.2.1.99). Catalysed by aconitate hydratase A / 2-methylisocitrate dehydratase: B488_01200.
* Pyruvate => Acetyl-CoA. Pyruvate + CoA + NAD+ <=> Acetyl-CoA + CO2 + NADH + H+ (R00209, EC 1.2.1.104). Catalysed by pyruvate dehydrogenase E1 component subunit alpha: B488_11010; pyruvate dehydrogenase E1 component subunit beta: B488_11020; dihydrolipoyl dehydrogenase: B488_07400, B488_11040; pyruvate dehydrogenase E2 component (dihydrolipoyllysine-residue acetyltransferase): B488_11030.
* 2-Oxoglutarate => Succinyl-CoA. 2-Oxoglutarate + CoA + NAD+ <=> Succinyl-CoA + CO2 + NADH + H+ (R08549, EC 1.2.1.105). Catalysed by 2-oxoglutarate dehydrogenase E1 component: B488_07420; dihydrolipoyl dehydrogenase: B488_07400, B488_11040; 2-oxoglutarate dehydrogenase E2 component (dihydrolipoamide succinyltransferase): B488_07410.
* alpha-D-Glucose 6-phosphate <=> beta-D-Fructose 6-phosphate (R02740, EC 5.3.1.9). Catalysed by glucose-6-phosphate isomerase: B488_12780.

[Modules complete in this genome]
* Serine biosynthesis, glycerate-3P => serine (M00020)
* Cysteine biosynthesis, serine => cysteine (M00021)
* Citrate cycle, first carbon oxidation, oxaloacetate => 2-oxoglutarate (M00010)
* Citrate cycle, second carbon oxidation, 2-oxoglutarate => oxaloacetate (M00011)
* Glycolysis, core module involving three-carbon compounds (M00002)
* Pentose phosphate pathway (Pentose phosphate cycle) (M00004)
* PRPP biosynthesis, ribose-5P => PRPP (M00005)
* Pentose phosphate pathway, oxidative phase, glucose-6P => ribulose-5P (M00006)
* Pentose phosphate pathway, non-oxidative phase, fructose-6P => ribose-5P (M00007)
* Citrate cycle (TCA cycle, Krebs cycle) (M00009)
* Pyruvate oxidation, pyruvate => acetyl-CoA (M00307)
